A KEGG organism pathway
Organism: Methylobacterium sp. DM1 (Prokaryotes > Bacteria > Alphaproteobacteria > Methylobacterium)
Derived from the reference map by orthology, which does not show that the pathway is active here.
Only part of this genome's gene assignments is listed here.

[Reactions]
* L-Tyrosine <=> 3-(4-Hydroxyphenyl)pyruvate. L-Tyrosine + 2-Oxoglutarate <=> 3-(4-Hydroxyphenyl)pyruvate + L-Glutamate (R00734, EC 2.6.1.1, 2.6.1.9). Catalysed by aspartate aminotransferase: C0214_11760, C0214_14520; histidinol-phosphate aminotransferase: C0214_09875.
* 4-Maleylacetoacetate <=> 4-Fumarylacetoacetate (R03181, EC 5.2.1.2). Catalysed by maleylacetoacetate isomerase: maiA (C0214_14845).
* Tyramine => 4-Hydroxyphenylacetaldehyde. Tyramine + H2O + Oxygen <=> 4-Hydroxyphenylacetaldehyde + Ammonia + Hydrogen peroxide (R02382, EC 1.4.3.4). Catalysed by monoamine oxidase: C0214_06930.
* 3-Fumarylpyruvate => Pyruvate + Fumarate. 3-Fumarylpyruvate + H2O <=> Fumarate + Pyruvate (R01085, EC 3.7.1.20). Catalysed by fumarylpyruvate hydrolase: C0214_19015.
* Succinate semialdehyde => Succinate. Succinate semialdehyde + NAD+ + H2O <=> Succinate + NADH + H+ (R00713, EC 1.2.1.16). Catalysed by succinate-semialdehyde dehydrogenase / glutarate-semialdehyde dehydrogenase: C0214_23080.
* Succinate semialdehyde => Succinate. Succinate semialdehyde + NADP+ + H2O <=> Succinate + NADPH + H+ (R00714, EC 1.2.1.16, 1.2.1.79). Catalysed by succinate-semialdehyde dehydrogenase / glutarate-semialdehyde dehydrogenase: C0214_23080.
* Dopamine => 3,4-Dihydroxyphenylacetaldehyde. Dopamine + H2O + Oxygen <=> 3,4-Dihydroxyphenylacetaldehyde + Ammonia + Hydrogen peroxide (R04300, EC 1.4.3.4). Catalysed by monoamine oxidase: C0214_06930.
* 3-Methoxytyramine => 3-Methoxy-4-hydroxyphenylacetaldehyde. 3-Methoxytyramine + H2O + Oxygen <=> 3-Methoxy-4-hydroxyphenylacetaldehyde + Hydrogen peroxide + Ammonia (R04890, EC 1.4.3.4). Catalysed by monoamine oxidase: C0214_06930.
* L-Noradrenaline => 3,4-Dihydroxymandelaldehyde. L-Noradrenaline + H2O + Oxygen <=> 3,4-Dihydroxymandelaldehyde + Ammonia + Hydrogen peroxide (R02532, EC 1.4.3.4). Catalysed by monoamine oxidase: C0214_06930.
* L-Normetanephrine => 3-Methoxy-4-hydroxyphenylglycolaldehyde. L-Normetanephrine + H2O + Oxygen <=> 3-Methoxy-4-hydroxyphenylglycolaldehyde + Ammonia + Hydrogen peroxide (R04893, EC 1.4.3.4). Catalysed by monoamine oxidase: C0214_06930.
* L-Adrenaline => 3,4-Dihydroxymandelaldehyde. L-Adrenaline + H2O + Oxygen <=> 3,4-Dihydroxymandelaldehyde + Methylamine + Hydrogen peroxide (R02919, EC 1.4.3.4). Catalysed by monoamine oxidase: C0214_06930.
* L-Metanephrine => 3-Methoxy-4-hydroxyphenylglycolaldehyde. L-Metanephrine + H2O + Oxygen <=> 3-Methoxy-4-hydroxyphenylglycolaldehyde + Hydrogen peroxide + Methylamine (R04894, EC 1.4.3.4). Catalysed by monoamine oxidase: C0214_06930.

The pathway described above: Tyrosine metabolism - Methylobacterium sp. DM1
KEGG pathway metd00350
Class: Metabolism > Amino acid metabolism
